Vitamins and Cofactor Biosynthesis in Mogibacterium timidum ATCC 33093
Subsystem of EMBL GEMs Mogibacterium timidum ATCC 33093, a genome-scale metabolic model of Mogibacterium timidum ATCC 33093. It holds 6 reactions and 4 genes.
The model file names no subsystems; reactions are grouped by the subsystem or pathway that their identifiers have in BiGG, VMH, KEGG or MetaCyc, so a group may be only a fragment of its pathway.

1. Acyl Carrier Protein Synthase (ACPS), EC 3.6.1.-
   CoA + H2O => 2 H+ + Pantetheine 4'-phosphate + Adenosine 3',5'-bisphosphate  (cytosol)
   Genes: HMPREF0581_RS01430 [WP_051426880_1]

2. Hydroxymethylpyrimidine kinase (CTP) (HMPK2)
   4-Amino-5-hydroxymethyl-2-methylpyrimidine + CTP => 4-Amino-2-methyl-5-phosphomethylpyrimidine + CDP + H+  (cytosol)
   Genes: thiD [WP_036379409_1]

3. Hydroxymethylpyrimidine kinase (UTP) (HMPK3)
   4-Amino-5-hydroxymethyl-2-methylpyrimidine + UTP => 4-Amino-2-methyl-5-phosphomethylpyrimidine + H+ + UDP  (cytosol)
   Genes: thiD [WP_036379409_1]

4. Hydroxymethylpyrimidine kinase (GTP) (HMPK4)
   4-Amino-5-hydroxymethyl-2-methylpyrimidine + GTP => 4-Amino-2-methyl-5-phosphomethylpyrimidine + GDP + H+  (cytosol)
   Genes: thiD [WP_036379409_1]

5. 2C-methyl-D-erythritol 2,4 cyclodiphosphate dehydratase (MECDPDH4)
   2-C-methyl-D-erythritol 2,4-cyclodiphosphate + H+ + Ferredoxin (reduced form 4:2) => 1-hydroxy-2-methyl-2-(E)-butenyl 4-diphosphate + H2O + Ferredoxin (oxidized form 4:2)  (cytosol)
   Genes: WP_036380954.1

6. Phosphopantothenate-cysteine ligase (PPNCL), EC 6.3.2.5
   D-4'-Phosphopantothenate + CTP + L-Cysteine => N-((R)-4-Phosphopantothenoyl)-L-cysteine + CDP + H+ + Phosphate  (cytosol)
   Genes: coaBC [WP_036380504_1]